AGORA2 Escherichia coli KTE219: Fatty acid biosynthesis
Organism: Escherichia coli KTE219
3 reactions and 2 genes.

reaction | equation | compartment | EC | gene rule | PMID
HOPC4OR: 3-Hydroxy-OPC4-CoA :NAD+ Oxidoreductase | 3-Hydroxy-OPC4-CoA + NAD+ ⇌ 3-Oxo-OPC4-CoA + H+ + NADH | cytosol | - | A17C_RS12890 or A17C_RS04960 | -
HOPC6OR: 3-Hydroxy-OPC6-CoA:NAD+ Oxidoreductase | 3-Hydroxy-OPC6-CoA + NAD+ ⇌ 3-Oxo-OPC6-CoA + H+ + NADH | cytosol | - | A17C_RS04960 or A17C_RS12890 | -
HOPC8OR: 3-Hydroxy-OPC8-CoA:NAD+ Oxidoreductase | 3-Hydroxy-OPC8-CoA + NAD+ ⇌ 3-Oxo-OPC8-CoA + H+ + NADH | cytosol | - | A17C_RS12890 or A17C_RS04960 | -